Cardiolipin Biosynthesis CL(14:0/20:0/24:0/i-24:0) (SMP0631225)

Organism: Rattus norvegicus
Category: Metabolite Pathway / Metabolic
Propagated by homology from SMP0201621

Description:
Cardiolipin (CL) is an important component of the inner mitochondrial membrane where it constitutes about 20% of the total lipid composition. It is essential for the optimal function of numerous enzymes that are involved in mitochondrial energy metabolism (Wikipedia). Cardiolipin biosynthesis occurs mainly in the mitochondria, but there also exists an alternative synthesis route for CDP-diacylglycerol that takes place in the endoplasmic reticulum. This second route may supplement this pathway. All membrane-localized enzymes are coloured dark green in the image. First, dihydroxyacetone phosphate (or glycerone phosphate) from glycolysis is used by the cytosolic enzyme glycerol-3-phosphate dehydrogenase [NAD(+)] to synthesize sn-glycerol 3-phosphate. Second, the mitochondrial outer membrane enzyme glycerol-3-phosphate acyltransferase esterifies an acyl-group to the sn-1 position of sn-glycerol 3-phosphate to form 1-acyl-sn-glycerol 3-phosphate (lysophosphatidic acid or LPA). Third, the enzyme 1-acyl-sn-glycerol-3-phosphate acyltransferase converts LPA into phosphatidic acid (PA or 1,2-diacyl-sn-glycerol 3-phosphate) by esterifying an acyl-group to the sn-2 position of the glycerol backbone. PA is then transferred to the inner mitochondrial membrane to continue cardiolipin synthesis. Fourth, magnesium-dependent phosphatidate cytidylyltransferase catalyzes the conversion of PA into CDP-diacylglycerol. Fifth, CDP-diacylglycerol--glycerol-3-phosphate 3-phosphatidyltransferase synthesizes phosphatidylglycerophosphate (PGP). Sixth, phosphatidylglycerophosphatase and protein-tyrosine phosphatase dephosphorylates PGP to form phosphatidylglycerol (PG). Last, cardiolipin synthase catalyzes the synthesis of cardiolipin by transferring a phosphatidyl group from a second CDP-diacylglycerol to PG. It requires a divalent metal cation cofactor.

References:
PMID 15057822, PMID 22673903, PMID 15489334, PMID 15632090